Lactobacillus acidophilus La-14 (Tjmoutinho/Lactobacillus): Vitamin B6 metabolism
Organism: Lactobacillus acidophilus
6 reactions and 4 genes.
The model file names no subsystems; reactions are grouped by the subsystem or pathway that their identifiers have in BiGG, VMH, KEGG or MetaCyc, so a group may be only a fragment of its pathway.

1. D-erythrose 4-phosphate:NAD+ oxidoreductase (rxn01331_c), EC 1.2.1.72
   H2O + NAD + D-Erythrose4-phosphate => NADH + 2 H+ + 4-Phosphoerythronate  (cytosol)
   Genes: 1314884_._3_._peg_._672

2. ATP:pyridoxal 5'-phosphotransferase (rxn00124_c), EC 2.7.1.35
   ATP + Pyridoxal <=> ADP + Pyridoxal phosphate + H+  (cytosol)
   Genes: 1314884_._3_._peg_._966 or 1314884_._3_._peg_._1162

3. O-Phospho-4-hydroxy-L-threonine phospho-lyase (adding water) (rxn03446_c), EC 4.2.3.1
   H2O + 4-(Phosphonooxy)-threonine => Phosphate + 4-Hydroxy-L-threonine  (cytosol)
   Genes: 1314884_._3_._peg_._1164

4. ATP:pyridoxine 5'-phosphotransferase (rxn01396_c), EC 2.7.1.-, 2.7.1.35
   ATP + Pyridoxol <=> ADP + H+ + Pyridoxine phosphate  (cytosol)
   Genes: 1314884_._3_._peg_._966 or 1314884_._3_._peg_._1162

5. ATP:pyridoxal 5'-phosphotransferase (rxn01807_c), EC 2.7.1.35
   ATP + PM <=> ADP + H+ + Pyridoxamine phosphate  (cytosol)
   Genes: 1314884_._3_._peg_._966 or 1314884_._3_._peg_._1162

6. Pyridoxal 5-phosphate synthase (rxn05144_c)
   L-Glutamine + Glyceraldehyde3-phosphate + D-Ribulose5-phosphate => 3 H2O + Phosphate + Pyridoxal phosphate + L-Glutamate + H+  (cytosol)

Genes: 1314884_._3_._peg_._672, 1314884_._3_._peg_._966, 1314884_._3_._peg_._1162, 1314884_._3_._peg_._1164